Lysine metabolism in Escherichia coli KTE36
Subsystem of AGORA2 Escherichia coli KTE36, a genome-scale metabolic model of Escherichia coli KTE36, version 2.01. It holds 21 reactions and 24 genes.

1. Lysine biosynthesis AAA pathway 2/AcetylCoA to Lysine
   N2-Acetyl-L-aminoadipyl-delta-phosphate + NADPH => N2-Acetyl-L-aminoadipate semialdehyde + NADP+ + phosphate  (cytosol)
   Genes: WP_001289165.1 or WP_000799953.1 or WG3_RS21690
   MetaNetX MNXR22677

2. N2-(D-1-carboxylethyl)-L-lysine:NADP+ oxidoreductase (L-lysine-forming)
   H2O + Lysopine + NADP+ <=> H+ + L-lysine + NADPH + Pyruvate  (cytosol)
   Genes: WG3_RS15945 or WP_001329774.1

3. Lysine 2,3-aminomutase (EC 5.4.3.2)
   L-lysine <=> (3S)-3,6-Diaminohexanoate  (cytosol)
   Genes: WG3_RS24535
   MetaNetX MNXR3345

4. lysine decarboxylase, EC 4.1.1.18
   H+ + L-lysine => 1,5-Diaminopentane + CO2  (cytosol)
   Genes: (WP_000978648.1 or WP_001295380.1) or WG3_RS17185 or WG3_RS22500
   MetaNetX MNXR3346

5. Cadaverine aminotranferase
   1,5-Diaminopentane + 2-Oxoglutarate => L-glutamate + H2O + H+ + Piperideine  (cytosol)

6. 5-aminopentanoate:2-oxoglutarate aminotransferase, EC 2.6.1.48
   5-Aminopentanoate + 2-Oxoglutarate <=> L-glutamate + 5-Oxopentanoate  (cytosol)
   MetaNetX MNXR30727

7. succinyldiaminopimelate transaminase, EC 2.6.1.17
   2-Oxoglutarate + N-Succinyl-LL-2,6-diaminoheptanedioate <=> L-glutamate + N-Succinyl-2-L-amino-6-oxoheptanedioate  (cytosol)
   Genes: 1169353.3.4179_8.peg
   MetaNetX MNXR32377

8. glutarate-semialdehyde:NAD+ oxidoreductase, EC 1.2.1.20
   H2O + NAD+ + 5-Oxopentanoate <=> Glutarate + 2 H+ + NADH  (cytosol)
   MetaNetX MNXR4009

9. glutaryl-CoA synthetase, EC 6.2.1.6
   ATP + CoA + Glutarate => ADP + glutaryl-CoA(5-) + phosphate  (cytosol)

10. Piperideine dehydrogenase, EC 1.5.1
   2 H2O + NAD+ + Piperideine => 5-Aminopentanoate + H+ + NADH  (cytosol)

11. Lysine racemase
   L-lysine <=> D-lysine  (cytosol)
   Genes: WG3_RS19325 or WG3_RS13180

12. D-2,6-Diaminohexanoic acid 5,6-aminomutase
   D-lysine <=> 2,5-Diaminohexanoate  (cytosol)
   Genes: WP_000045305.1

13. 4-hydroxy-tetrahydrodipicolinate synthase
   L-Aspartate 4-semialdehyde + Pyruvate <=> 4-hydroxy-tetrahydrodipicolinate + H2O + H+  (cytosol)
   Genes: 1169353.3.3121.peg

14. 4-hydroxy-tetrahydrodipicolinate reductase
   4-hydroxy-tetrahydrodipicolinate + H+ + NADH <=> H2O + NAD+ + 2,3,4,5-Tetrahydrodipicolinate  (cytosol)
   Genes: 1169353.3.320.peg

15. tetrahydrodipicolinate succinylase, EC 2.3.1.117
   H2O + Succinyl-CoA + 2,3,4,5-Tetrahydrodipicolinate => CoA + N-Succinyl-2-L-amino-6-oxoheptanedioate  (cytosol)
   Genes: 1169353.3.467.peg
   MetaNetX MNXR5036

16. N-acetyl-L,L-diaminopimelate deacetylase, EC 3.5.1.47
   H2O + N6-Acetyl-LL-2,6-diaminoheptanedioate <=> LL-2,6-Diaminoheptanedioate + Acetate  (cytosol)
   Genes: 1169353.3.4701_17.peg
   MetaNetX MNXR6536

17. diaminopimelate epimerase, EC 5.1.1.7
   LL-2,6-Diaminoheptanedioate <=> meso-2,6-Diaminoheptanedioate  (cytosol)
   Genes: WG3_RS19580 or WP_001160654.1
   MetaNetX MNXR1432

18. diaminopimelate decarboxylase, EC 4.1.1.20
   meso-2,6-Diaminoheptanedioate + H+ => CO2 + L-lysine  (cytosol)
   Genes: 1169353.3.1506_21.peg or 1169353.3.4716_22.peg
   MetaNetX MNXR1430

19. HMR 6975, EC 2.1.1.43
   S-Adenosyl-L-methionine + Peptidyl-L-lysine => Protein N6-Methyl-L-Lysine + S-Adenosyl-L-homocysteine  (cytosol)
   Genes: WG3_RS12615
   Rhea 51739; KEGG R03875

20. S-Adenosyl-L-Methionine:Cytochrome-C-L-Lysine N6-Methyltransferase, EC 2.1.1.43
   Protein N6-Methyl-L-Lysine + S-Adenosyl-L-methionine => Protein N6,N6-dimethyl-L-lysine + S-Adenosyl-L-homocysteine  (cytosol)
   Genes: WG3_RS12615
   Rhea 54199; KEGG R04866

21. succinyl-diaminopimelate desuccinylase, EC 3.5.1.18
   H2O + N-Succinyl-LL-2,6-diaminoheptanedioate => LL-2,6-Diaminoheptanedioate + Succinate  (cytosol)
   Genes: 1169353.3.3114.peg
   MetaNetX MNXR4792

Genes: 1169353.3.320.peg, 1169353.3.3121.peg, WP_001289165.1, WP_000799953.1, WG3_RS21690, WG3_RS15945, WP_001329774.1, WP_000045305.1, 1169353.3.4701_17.peg, 1169353.3.1506_21.peg, 1169353.3.4716_22.peg, WG3_RS19580, WP_001160654.1, WG3_RS12615, WG3_RS24535, WP_000978648.1, WP_001295380.1, WG3_RS17185, WG3_RS22500, WG3_RS19325, WG3_RS13180, 1169353.3.3114.peg, 1169353.3.4179_8.peg, 1169353.3.467.peg